A KEGG organism pathway
Organism: Hafnia alvei (Prokaryotes > Bacteria > Enterobacteria > Hafnia)
Derived from the reference map by orthology, which does not show that the pathway is active here.
Only part of this genome's gene assignments is listed here. (part 3 of 6)

Reaction sequence 33 (genes listed for only part of it)
3. Sedoheptulose 7-phosphate + D-Glyceraldehyde 3-phosphate <=> D-Ribose 5-phosphate + D-Xylulose 5-phosphate (R01641, EC 2.2.1.1). Catalysed by transketolase: AT03_04300, AT03_14805, AT03_14810.
4. D-Xylulose 5-phosphate <=> D-Ribulose 5-phosphate. Reaction R01529.
5. D-Ribulose 5-phosphate <=> D-Ribose 5-phosphate. D-Ribose 5-phosphate <=> D-Ribulose 5-phosphate (R01056, EC 5.3.1.6). Catalysed by ribose 5-phosphate isomerase A: AT03_04340; ribose 5-phosphate isomerase B: AT03_15540.

Reaction sequence 34 (genes listed for only part of it)
1. Pimeloyl-[acyl-carrier protein] <=> 8-Amino-7-oxononanoate. Pimeloyl-[acyl-carrier protein] + L-Alanine <=> 8-Amino-7-oxononanoate + Acyl-carrier protein + CO2 (R10124, EC 2.3.1.47). Catalysed by 8-amino-7-oxononanoate synthase: AT03_13780, AT03_15685.
2. New starting compound: Pimeloyl-CoA <=> 8-Amino-7-oxononanoate. Pimeloyl-CoA + L-Alanine <=> 8-Amino-7-oxononanoate + CoA + CO2 (R03210, EC 2.3.1.47). Catalysed by 8-amino-7-oxononanoate synthase: AT03_13780, AT03_15685.
3. 8-Amino-7-oxononanoate <=> 7,8-Diaminononanoate. Reaction R03231.
4. 7,8-Diaminononanoate <=> Dethiobiotin. Reaction R03182.
5. Dethiobiotin <=> Biotin. Dethiobiotin + Sulfur donor + 2 S-Adenosyl-L-methionine + 2 e- + 2 H+ <=> Biotin + 2 L-Methionine + 2 5'-Deoxyadenosine (R01078, EC 2.8.1.6). Catalysed by biotin synthase: AT03_15690.

Reaction sequence 35
1. alpha-D-Glucose <=> alpha-D-Glucose 6-phosphate. Reaction R01786 (glk), as in step 1 of reaction sequence 4.
2. alpha-D-Glucose 6-phosphate <=> D-Glucose 1-phosphate. D-Glucose 1-phosphate <=> alpha-D-Glucose 6-phosphate (R00959, EC 5.4.2.2). Catalysed by phosphoglucomutase: AT03_06735.
3. D-Glucose 1-phosphate <=> UDP-glucose. UTP + D-Glucose 1-phosphate <=> Diphosphate + UDP-glucose (R00289, EC 2.7.7.9). Catalysed by UTP--glucose-1-phosphate uridylyltransferase: AT03_04545, AT03_10125, AT03_13915.

Reaction sequence 36
1. Nitrate <=> Nitrite. Nitrite + Acceptor + H2O <=> Nitrate + Reduced acceptor (R00798, EC 1.7.99.-). Catalysed by nitrate reductase / nitrite oxidoreductase, alpha subunit: narZ (AT03_16195); nitrate reductase / nitrite oxidoreductase, beta subunit: narH (AT03_16190); nitrate reductase gamma subunit: narI (AT03_16180); nitrate reductase (cytochrome), electron transfer subunit: napB (AT03_15775). Alternatively: Nitrate + Hydroquinone <=> Nitrite + Quinone + H2O (R09497, EC 1.7.5.1). Catalysed by nitrate reductase / nitrite oxidoreductase, alpha subunit: narZ; nitrate reductase / nitrite oxidoreductase, beta subunit: narH; nitrate reductase gamma subunit: narI.
2. Nitrite <=> Ammonia. Ammonia + 3 NAD+ + 2 H2O <=> Nitrite + 3 NADH + 3 H+ (R00787, EC 1.7.1.15). Catalysed by nitrite reductase (NADH) small subunit: nirD (AT03_20520).

Reaction sequence 37 (genes listed for only part of it)
1. 3-Methyl-2-oxobutanoic acid + Acetyl-CoA <=> alpha-Isopropylmalate. Reaction R01213.
2. alpha-Isopropylmalate => (2R,3S)-3-Isopropylmalate. alpha-Isopropylmalate <=> 2-Isopropylmaleate + H2O (R03968, EC 4.2.1.33). Catalysed by 3-isopropylmalate/(R)-2-methylmalate dehydratase large subunit: AT03_18280; 3-isopropylmalate/(R)-2-methylmalate dehydratase small subunit: leuD (AT03_18285). Then: (2R,3S)-3-Isopropylmalate <=> 2-Isopropylmaleate + H2O (R04001, EC 4.2.1.33). Catalysed by 3-isopropylmalate/(R)-2-methylmalate dehydratase large subunit: AT03_18280; 3-isopropylmalate/(R)-2-methylmalate dehydratase small subunit: leuD.
3. (2R,3S)-3-Isopropylmalate <=> 4-Methyl-2-oxopentanoate. (2R,3S)-3-Isopropylmalate + NAD+ <=> (2S)-2-Isopropyl-3-oxosuccinate + NADH + H+ (R04426, EC 1.1.1.85). Catalysed by 3-isopropylmalate dehydrogenase: AT03_18275. Then: 4-Methyl-2-oxopentanoate + CO2 <=> (2S)-2-Isopropyl-3-oxosuccinate (R01652). Non-enzymatic.

Reaction sequence 38 (genes listed for only part of it)
1. D-Glucose 1-phosphate <=> UDP-glucose. Reaction R00289 (AT03_04545, AT03_10125, AT03_13915), as in step 3 of reaction sequence 35.
2. UDP-glucose <=> Amylose. Reaction R00292.
3. From the substrate of step 1: D-Glucose 1-phosphate <=> ADP-glucose. ATP + D-Glucose 1-phosphate <=> Diphosphate + ADP-glucose (R00948, EC 2.7.7.27). Catalysed by glucose-1-phosphate adenylyltransferase: glgC (AT03_20755).
4. ADP-glucose <=> Amylose. ADP-glucose + Amylose <=> ADP + Amylose (R02421, EC 2.4.1.21). Catalysed by starch synthase: glgA (AT03_20760).
5. Amylose <=> Starch. Reaction R02110.

Reaction sequence 39
1. L-Serine <=> O-Acetyl-L-serine. L-Serine + Acetyl-CoA <=> O-Acetyl-L-serine + CoA (R00586, EC 2.3.1.30). Catalysed by serine O-acetyltransferase: cysE (AT03_01325).
2. O-Acetyl-L-serine + Hydrogen sulfide <=> L-Cysteine. O-Acetyl-L-serine + Hydrogen sulfide <=> L-Cysteine + Acetate (R00897, EC 2.5.1.47). Catalysed by cysteine synthase: AT03_07220, AT03_16550.

Reaction sequence 40
1. L-Glutamate <=> gamma-L-Glutamyl-L-cysteine. ATP + L-Glutamate + L-Cysteine <=> ADP + Orthophosphate + gamma-L-Glutamyl-L-cysteine (R00894, EC 6.3.2.2). Catalysed by glutamate---cysteine ligase: AT03_04880.
2. gamma-L-Glutamyl-L-cysteine <=> Glutathione. ATP + gamma-L-Glutamyl-L-cysteine + Glycine <=> ADP + Orthophosphate + Glutathione (R00497, EC 6.3.2.3). Catalysed by glutathione synthase: AT03_03015.

Reaction sequence 41 (genes listed for only part of it)
1. Sulfate <=> Adenylyl sulfate. ATP + Sulfate <=> Diphosphate + Adenylyl sulfate (R00529, EC 2.7.7.4). Catalysed by sulfate adenylyltransferase subunit 1: cysN (AT03_17660).
2. Adenylyl sulfate <=> 3'-Phosphoadenylyl sulfate. Reaction R00509.
3. 3'-Phosphoadenylyl sulfate <=> Sulfite. Reaction R02021.
4. Sulfite <=> Hydrogen sulfide. Hydrogen sulfide + 3 NADP+ + 3 H2O <=> Sulfite + 3 NADPH + 3 H+ (R00858, EC 1.8.1.2). Catalysed by sulfite reductase (NADPH) flavoprotein alpha-component: cysJ (AT03_16280).

Reaction sequence 42
1. Acetyl-CoA <=> Acetyl phosphate. Acetyl-CoA + Orthophosphate <=> CoA + Acetyl phosphate (R00230, EC 2.3.1.8). Catalysed by phosphate acetyltransferase: AT03_14795.
2. Acetyl phosphate <=> Acetate. ATP + Acetate <=> ADP + Acetyl phosphate (R00315, EC 2.7.2.1). Catalysed by acetate kinase: AT03_14790.

Reaction sequence 43
1. Starch <=> D-Glucose 1-phosphate. Starch + Orthophosphate <=> Amylose + D-Glucose 1-phosphate (R02111, EC 2.4.1.1). Catalysed by 4-alpha-glucanotransferase: malQ (AT03_20740).
2. D-Glucose 1-phosphate <=> D-Glucose 6-phosphate (R08639, EC 5.4.2.2). Catalysed by phosphoglucomutase: AT03_06735.

Reaction sequence 44
1. L-Proline <=> (S)-1-Pyrroline-5-carboxylate. L-Proline + Quinone <=> (S)-1-Pyrroline-5-carboxylate + Hydroquinone (R01253, EC 1.5.5.2). Catalysed by RHH-type transcriptional regulator, proline utilization regulon repressor / proline dehydrogenase / delta 1-pyrroline-5-carboxylate dehydrogenase: putA (AT03_13080).
2. (S)-1-Pyrroline-5-carboxylate <=> L-Glutamate 5-semialdehyde. L-Glutamate 5-semialdehyde <=> (S)-1-Pyrroline-5-carboxylate + H2O (R03314). Non-enzymatic.
3. L-Glutamate 5-semialdehyde <=> L-Glutamate. L-Glutamate 5-semialdehyde + NADP+ + H2O <=> L-Glutamate + NADPH + H+ (R13148, EC 1.2.1.88). Catalysed by RHH-type transcriptional regulator, proline utilization regulon repressor / proline dehydrogenase / delta 1-pyrroline-5-carboxylate dehydrogenase: putA.

Reaction sequence 45
1. UDP-N-acetyl-alpha-D-glucosamine <=> UDP-N-acetyl-D-mannosamine (R00420, EC 5.1.3.14). Catalysed by UDP-N-acetylglucosamine 2-epimerase (non-hydrolysing): AT03_01710.
2. UDP-N-acetyl-D-mannosamine <=> UDP-N-acetyl-D-mannosaminouronate. UDP-N-acetyl-D-mannosamine + 2 NAD+ + H2O <=> UDP-N-acetyl-D-mannosaminouronate + 2 NADH + 2 H+ (R03317, EC 1.1.1.336). Catalysed by UDP-N-acetyl-D-mannosaminuronic acid dehydrogenase: wecC (AT03_01715).

Reaction sequence 46 (genes listed for only part of it)
1. GTP <=> Formamidopyrimidine nucleoside triphosphate. Reaction R00428 (folE), as in step 1 of reaction sequence 16.
2. Formamidopyrimidine nucleoside triphosphate <=> 2,5-Diaminopyrimidine nucleoside triphosphate. Reaction R05046 (folE), as in step 2 of reaction sequence 16.
3. 2,5-Diaminopyrimidine nucleoside triphosphate <=> 2,5-Diamino-6-(5'-triphosphoryl-3',4'-trihydroxy-2'-oxopentyl)-amino-4-oxopyrimidine. Reaction R05048 (folE), as in step 3 of reaction sequence 16.
4. 2,5-Diamino-6-(5'-triphosphoryl-3',4'-trihydroxy-2'-oxopentyl)-amino-4-oxopyrimidine <=> 7,8-Dihydroneopterin 3'-triphosphate. Reaction R04639 (folE), as in step 4 of reaction sequence 16.
5. 7,8-Dihydroneopterin 3'-triphosphate <=> Dihydroneopterin phosphate. 7,8-Dihydroneopterin 3'-triphosphate + H2O <=> Dihydroneopterin phosphate + Diphosphate (R04638, EC 3.6.1.67). Catalysed by dihydroneopterin triphosphate diphosphatase: nudB (AT03_09760).
6. Dihydroneopterin phosphate <=> 7,8-Dihydroneopterin. Reaction R04621.
7. 7,8-Dihydroneopterin <=> 6-(Hydroxymethyl)-7,8-dihydropterin. 7,8-Dihydroneopterin <=> Glycolaldehyde + 6-(Hydroxymethyl)-7,8-dihydropterin (R03504, EC 4.1.2.25). Catalysed by 7,8-dihydroneopterin aldolase/epimerase/oxygenase: folB (AT03_03935).
8. 6-(Hydroxymethyl)-7,8-dihydropterin <=> 6-Hydroxymethyl-7,8-dihydropterin diphosphate. Reaction R03503.
9. From the product of step 7: 6-(Hydroxymethyl)-7,8-dihydropterin <=> Dihydropteroate. 6-(Hydroxymethyl)-7,8-dihydropterin + 4-Aminobenzoate <=> Dihydropteroate + H2O (R03066, EC 2.5.1.15). Catalysed by dihydropteroate synthase: folP (AT03_03455).
10. From the product of step 8: 6-Hydroxymethyl-7,8-dihydropterin diphosphate <=> Dihydropteroate. 6-Hydroxymethyl-7,8-dihydropterin diphosphate + 4-Aminobenzoate <=> Diphosphate + Dihydropteroate (R03067, EC 2.5.1.15). Catalysed by dihydropteroate synthase: folP.
11. Dihydropteroate <=> Dihydrofolate. ATP + Dihydropteroate + L-Glutamate <=> ADP + Orthophosphate + Dihydrofolate (R02237, EC 6.3.2.12, 6.3.2.17). Catalysed by dihydrofolate synthase / folylpolyglutamate synthase: AT03_14910.
12. Dihydrofolate <=> Tetrahydrofolate. Tetrahydrofolate + NAD+ <=> Dihydrofolate + NADH + H+ (R00936, EC 1.5.1.3). Catalysed by dihydrofolate reductase: folA (AT03_18390). Alternatively: Tetrahydrofolate + NADP+ <=> Dihydrofolate + NADPH + H+ (R00939, EC 1.5.1.3). Catalysed by dihydrofolate reductase: folA.

Reaction sequence 47 (genes listed for only part of it)
1. Acetyl-CoA <=> Pyruvate. Reaction R01196 (AT03_10845), as in the alternative to steps 1-3 of reaction sequence 28. Alternatively: Reaction R10866 (AT03_10845), as in the alternative to steps 1-3 of reaction sequence 28.
2. Pyruvate <=> Phosphoenolpyruvate. ATP + Pyruvate + H2O <=> AMP + Phosphoenolpyruvate + Orthophosphate (R00199, EC 2.7.9.2). Catalysed by pyruvate, water dikinase: AT03_10745.
3. Phosphoenolpyruvate <=> Oxaloacetate. Orthophosphate + Oxaloacetate <=> H2O + Phosphoenolpyruvate + CO2 (R00345, EC 4.1.1.31). Catalysed by phosphoenolpyruvate carboxylase: AT03_01475.
4. Oxaloacetate <=> (S)-Malate. Reaction R00342 (AT03_03380), as in step 10 of reaction sequence 3.
5. (S)-Malate <=> Fumarate. Reaction R01082 (AT03_08700, AT03_13020, fumC), as in step 9 of reaction sequence 3.
6. Fumarate <=> Succinate. Reaction R02164 (sdhA, sdhB, AT03_06850, sdhD, AT03_03115, AT03_03110, AT03_03105, AT03_03100), as in step 8 of reaction sequence 3.
7. Succinate <=> Succinyl-CoA. Reaction R00405 (AT03_06885, sucC), as in step 7 of reaction sequence 3.
8. Succinyl-CoA <=> 2-Oxoglutarate. Reaction R01197.
9. 2-Oxoglutarate <=> Isocitrate. Reaction R00267 (AT03_12460), as in step 3 of reaction sequence 3.
10. Isocitrate <=> cis-Aconitate. Reaction R01900 (AT03_18045, AT03_12200), as in step 2 of reaction sequence 3.
11. cis-Aconitate <=> Citrate. Reaction R01325 (AT03_18045, AT03_12200), as in step 2 of reaction sequence 3.
12. Citrate <=> (3S)-Citryl-CoA. Reaction R01322.
13. (3S)-Citryl-CoA <=> Oxaloacetate + Acetyl-CoA. Reaction R00354.

Reaction sequence 48 (genes listed for only part of it)
1. CO2 + D-Ribulose 1,5-bisphosphate <=> 3-Phospho-D-glycerate. Reaction R00024.
2. 3-Phospho-D-glycerate <=> 3-Phospho-D-glyceroyl phosphate. Reaction R01512 (AT03_04310), as in step 7 of reaction sequence 4.
3. 3-Phospho-D-glyceroyl phosphate <=> D-Glyceraldehyde 3-phosphate. Reaction R01061 (AT03_10030), as in step 6 of reaction sequence 4.
4. D-Glyceraldehyde 3-phosphate <=> Glycerone phosphate. Reaction R01015 (AT03_01370), as in step 5 of reaction sequence 4.
5. D-Glyceraldehyde 3-phosphate + Glycerone phosphate <=> D-Fructose 1,6-bisphosphate. Reaction R01068 (AT03_04315, AT03_16170), as in step 4 of reaction sequence 4.
6. D-Fructose 1,6-bisphosphate <=> D-Fructose 6-phosphate. Reaction R00762 (AT03_01400, AT03_03355), as in step 8 of reaction sequence 6.
7. D-Fructose 6-phosphate + D-Glyceraldehyde 3-phosphate <=> D-Erythrose 4-phosphate + D-Xylulose 5-phosphate. Reaction R01067 (AT03_04300, AT03_14805, AT03_14810), as in step 1 of reaction sequence 33.
8. D-Erythrose 4-phosphate + Glycerone phosphate <=> Sedoheptulose 1,7-bisphosphate. Sedoheptulose 1,7-bisphosphate <=> Glycerone phosphate + D-Erythrose 4-phosphate (R01829, EC 4.1.2.13). Catalysed by fructose-bisphosphate aldolase, class II: AT03_04315; fructose-bisphosphate aldolase, class I: AT03_16170.
9. From the product of step 7: D-Erythrose 4-phosphate + D-Fructose 6-phosphate <=> Sedoheptulose 7-phosphate + D-Glyceraldehyde 3-phosphate. Reaction R08575.
10. From the product of step 8: Sedoheptulose 1,7-bisphosphate <=> Sedoheptulose 7-phosphate. Reaction R01845.
11. Sedoheptulose 7-phosphate + D-Glyceraldehyde 3-phosphate <=> D-Ribose 5-phosphate + D-Xylulose 5-phosphate. Reaction R01641 (AT03_04300, AT03_14805, AT03_14810), as in step 3 of reaction sequence 33.
12. D-Ribose 5-phosphate <=> D-Ribulose 5-phosphate. Reaction R01056 (AT03_04340, AT03_15540), as in step 5 of reaction sequence 33.
13. From the product of step 11: D-Xylulose 5-phosphate <=> D-Ribulose 5-phosphate. Reaction R01529.
14. D-Ribulose 5-phosphate <=> D-Ribulose 1,5-bisphosphate. ATP + D-Ribulose 5-phosphate <=> ADP + D-Ribulose 1,5-bisphosphate (R01523, EC 2.7.1.19). Catalysed by phosphoribulokinase: AT03_20435.

Reaction sequence 49 (genes listed for only part of it)
1. Oxaloacetate + Acetyl-CoA <=> Citrate. Reaction R00351 (gltA), as in step 1 of reaction sequence 3.
2. Citrate <=> cis-Aconitate. Reaction R01325 (AT03_18045, AT03_12200), as in step 2 of reaction sequence 3.
3. cis-Aconitate <=> Isocitrate. Reaction R01900 (AT03_18045, AT03_12200), as in step 2 of reaction sequence 3.
4. Isocitrate <=> Oxalosuccinate. Reaction R01899 (AT03_12460), as in step 3 of reaction sequence 3.
5. Oxalosuccinate <=> 2-Oxoglutarate. Reaction R00268 (AT03_12460), as in step 3 of reaction sequence 3.
6. 2-Oxoglutarate <=> L-Glutamate. L-Glutamate + NADP+ + H2O <=> 2-Oxoglutarate + Ammonia + NADPH + H+ (R00248, EC 1.4.1.13). Catalysed by glutamate synthase (NADPH) large chain: gltB (AT03_18815).
7. L-Glutamate <=> L-threo-3-Methylaspartate. L-threo-3-Methylaspartate <=> L-Glutamate (R00262, EC 5.4.99.1). Catalysed by methylaspartate mutase sigma subunit: AT03_08665; methylaspartate mutase epsilon subunit: AT03_08655.
8. L-threo-3-Methylaspartate <=> Mesaconate. L-threo-3-Methylaspartate <=> Mesaconate + Ammonia (R03696, EC 4.3.1.2). Catalysed by methylaspartate ammonia-lyase: AT03_08650.
9. Mesaconate <=> 2-Methylfumaryl-CoA. Reaction R10904.
10. 2-Methylfumaryl-CoA <=> L-erythro-3-Methylmalyl-CoA. Reaction R05076.
11. L-erythro-3-Methylmalyl-CoA <=> Glyoxylate. Reaction R00934.
12. Glyoxylate + Acetyl-CoA <=> L-Malyl-CoA. Reaction R00473.
13. L-Malyl-CoA <=> (S)-Malate. Reaction R10612.
14. (S)-Malate <=> Oxaloacetate. Reaction R00342 (AT03_03380), as in step 10 of reaction sequence 3.

Reaction sequence 50 (genes listed for only part of it)
1. Phenylacetic acid <=> Phenylacetyl-CoA. Reaction R02539.
2. Phenylacetyl-CoA <=> 2-(1,2-Epoxy-1,2-dihydrophenyl)acetyl-CoA. Phenylacetyl-CoA + Oxygen + NADPH + H+ <=> 2-(1,2-Epoxy-1,2-dihydrophenyl)acetyl-CoA + H2O + NADP+ (R09838, EC 1.14.13.149). Catalysed by ring-1,2-phenylacetyl-CoA epoxidase subunit PaaA: paaA (AT03_06035); ring-1,2-phenylacetyl-CoA epoxidase subunit PaaB: paaB (AT03_06030).
3. 2-(1,2-Epoxy-1,2-dihydrophenyl)acetyl-CoA <=> 2-Oxepin-2(3H)-ylideneacetyl-CoA (R09837, EC 5.3.3.18). Catalysed by 2-(1,2-epoxy-1,2-dihydrophenyl)acetyl-CoA isomerase: AT03_06005.
4. 2-Oxepin-2(3H)-ylideneacetyl-CoA <=> 3-Oxo-5,6-dehydrosuberyl-CoA semialdehyde. 2-Oxepin-2(3H)-ylideneacetyl-CoA + H2O <=> 3-Oxo-5,6-dehydrosuberyl-CoA semialdehyde (R09836, EC 3.3.2.12). Catalysed by oxepin-CoA hydrolase / 3-oxo-5,6-dehydrosuberyl-CoA semialdehyde dehydrogenase: AT03_06040.
5. 3-Oxo-5,6-dehydrosuberyl-CoA semialdehyde <=> 3-Oxo-5,6-dehydrosuberyl-CoA. 3-Oxo-5,6-dehydrosuberyl-CoA semialdehyde + NADP+ + H2O <=> 3-Oxo-5,6-dehydrosuberyl-CoA + NADPH + H+ (R09820, EC 1.2.1.91). Catalysed by oxepin-CoA hydrolase / 3-oxo-5,6-dehydrosuberyl-CoA semialdehyde dehydrogenase: AT03_06040.
6. 3-Oxo-5,6-dehydrosuberyl-CoA <=> 5-Carboxy-2-pentenoyl-CoA. 3-Oxo-5,6-dehydrosuberyl-CoA + CoA <=> 5-Carboxy-2-pentenoyl-CoA + Acetyl-CoA (R09839, EC 2.3.1.223). Catalysed by 3-oxo-5,6-didehydrosuberyl-CoA/3-oxoadipyl-CoA thiolase: AT03_05990; 2-(1,2-epoxy-1,2-dihydrophenyl)acetyl-CoA isomerase: AT03_06005.
7. 5-Carboxy-2-pentenoyl-CoA <=> (3S)-3-Hydroxyadipyl-CoA. 5-Carboxy-2-pentenoyl-CoA + H2O <=> (3S)-3-Hydroxyadipyl-CoA (R06942, EC 4.2.1.17). Catalysed by enoyl-CoA hydratase: AT03_06010; 3-hydroxyacyl-CoA dehydrogenase / enoyl-CoA hydratase / 3-hydroxybutyryl-CoA epimerase: fadJ; 3-hydroxyacyl-CoA dehydrogenase / enoyl-CoA hydratase / 3-hydroxybutyryl-CoA epimerase / enoyl-CoA isomerase: fadB.
8. (3S)-3-Hydroxyadipyl-CoA <=> 3-Oxoadipyl-CoA. (3S)-3-Hydroxyadipyl-CoA + NAD+ <=> 3-Oxoadipyl-CoA + NADH + H+ (R06941, EC 1.1.1.157, 1.1.1.35). Catalysed by 3-hydroxybutyryl-CoA dehydrogenase: AT03_06000; 3-hydroxyacyl-CoA dehydrogenase / enoyl-CoA hydratase / 3-hydroxybutyryl-CoA epimerase: fadJ; 3-hydroxyacyl-CoA dehydrogenase / enoyl-CoA hydratase / 3-hydroxybutyryl-CoA epimerase / enoyl-CoA isomerase: fadB.
9. 3-Oxoadipyl-CoA <=> Succinyl-CoA. Succinyl-CoA + Acetyl-CoA <=> CoA + 3-Oxoadipyl-CoA (R00829, EC 2.3.1.16, 2.3.1.174). Catalysed by acetyl-CoA acyltransferase: fadA, AT03_15070; 3-oxo-5,6-didehydrosuberyl-CoA/3-oxoadipyl-CoA thiolase: AT03_05990.

Reaction sequence 51 (genes listed for only part of it)
1. L-Glutamyl-tRNA(Glu) <=> (S)-4-Amino-5-oxopentanoate. Reaction R04109 (hemA), as in step 2 of reaction sequence 13.
2. (S)-4-Amino-5-oxopentanoate <=> 5-Aminolevulinate. Reaction R02272.
3. 5-Aminolevulinate <=> Porphobilinogen. Reaction R00036.
4. Porphobilinogen <=> Hydroxymethylbilane. Reaction R00084 (hemC), as in step 5 of reaction sequence 13.
5. Hydroxymethylbilane <=> Uroporphyrinogen III. Reaction R03165 (hemD), as in step 6 of reaction sequence 13.
6. Uroporphyrinogen III <=> Precorrin 2. 2 S-Adenosyl-L-methionine + Uroporphyrinogen III <=> 2 S-Adenosyl-L-homocysteine + Precorrin 2 (R03194, EC 2.1.1.107). Catalysed by uroporphyrin-III C-methyltransferase / precorrin-2 dehydrogenase / sirohydrochlorin ferrochelatase: cysG (AT03_20530); uroporphyrin-III C-methyltransferase: AT03_08675.
7. Precorrin 2 <=> Sirohydrochlorin. Precorrin 2 + NAD+ <=> Sirohydrochlorin + NADH + H+ (R03947, EC 1.3.1.76). Catalysed by uroporphyrin-III C-methyltransferase / precorrin-2 dehydrogenase / sirohydrochlorin ferrochelatase: cysG.
8. Sirohydrochlorin <=> Siroheme. Siroheme + 2 H+ <=> Fe2+ + Sirohydrochlorin (R02864, EC 4.99.1.4). Catalysed by uroporphyrin-III C-methyltransferase / precorrin-2 dehydrogenase / sirohydrochlorin ferrochelatase: cysG.

Reaction sequence 52 (genes listed for only part of it)
1. AMP <=> IMP. Reaction R00181.
2. IMP <=> Inosine. IMP + H2O <=> Inosine + Orthophosphate (R01126, EC 3.1.3.5). Catalysed by 5'-nucleotidase: AT03_06665; 5'/3'-nucleotidase: surE (AT03_04780); 5'-nucleotidase / UDP-sugar diphosphatase: ushA (AT03_16375).
3. From the substrate of step 1: AMP <=> Adenosine. AMP + H2O <=> Adenosine + Orthophosphate (R00183, EC 3.1.3.5). Catalysed by 5'-nucleotidase: AT03_06665; 5'/3'-nucleotidase: surE; 5'-nucleotidase / UDP-sugar diphosphatase: ushA.
4. Adenosine <=> Inosine. Adenosine + H2O <=> Inosine + Ammonia (R01560, EC 3.5.4.4). Catalysed by adenosine deaminase: AT03_11265; purine-nucleoside/S-methyl-5'-thioadenosine phosphorylase / adenosine deaminase: AT03_04975.
5. Inosine <=> Hypoxanthine. Inosine + Orthophosphate <=> Hypoxanthine + alpha-D-Ribose 1-phosphate (R01863, EC 2.4.2.1). Catalysed by purine-nucleoside phosphorylase: AT03_06820; purine-nucleoside phosphorylase: deoD (AT03_04230); purine-nucleoside/S-methyl-5'-thioadenosine phosphorylase / adenosine deaminase: AT03_04975.
6. Hypoxanthine <=> Xanthine. Hypoxanthine + NAD+ + H2O <=> Xanthine + NADH + H+ (R01768, EC 1.17.1.4). Catalysed by xanthine dehydrogenase molybdenum-binding subunit: AT03_18435; xanthine dehydrogenase iron-sulfur-binding subunit: AT03_18445.
7. Xanthine <=> Urate. Xanthine + NAD+ + H2O <=> Urate + NADH + H+ (R02103, EC 1.17.1.4). Catalysed by xanthine dehydrogenase molybdenum-binding subunit: AT03_18435; xanthine dehydrogenase iron-sulfur-binding subunit: AT03_18445.

Reaction sequence 53 (genes listed for only part of it)
1. Oxaloacetate + Propanoyl-CoA <=> 2-Methylcitrate. Reaction R00931.
2. 2-Methylcitrate <=> 2-Methyl-trans-aconitate. Reaction R11263.
3. 2-Methyl-trans-aconitate <=> (Z)-But-2-ene-1,2,3-tricarboxylate. Reaction R11264.
4. (Z)-But-2-ene-1,2,3-tricarboxylate <=> (2S,3R)-3-Hydroxybutane-1,2,3-tricarboxylate. (2S,3R)-3-Hydroxybutane-1,2,3-tricarboxylate <=> (Z)-But-2-ene-1,2,3-tricarboxylate + H2O (R04425, EC 4.2.1.99). Catalysed by aconitate hydratase 2 / 2-methylisocitrate dehydratase: AT03_18045; aconitate hydratase A / 2-methylisocitrate dehydratase: AT03_12200.
5. (2S,3R)-3-Hydroxybutane-1,2,3-tricarboxylate <=> Succinate. (2S,3R)-3-Hydroxybutane-1,2,3-tricarboxylate <=> Pyruvate + Succinate (R00409, EC 4.1.3.30). Catalysed by isocitrate/methylisocitrate lyase: AT03_20050.
6. Succinate <=> Fumarate. Reaction R02164 (sdhA, sdhB, AT03_06850, sdhD, AT03_03115, AT03_03110, AT03_03105, AT03_03100), as in step 8 of reaction sequence 3.
7. Fumarate <=> (S)-Malate. Reaction R01082 (AT03_08700, AT03_13020, fumC), as in step 9 of reaction sequence 3.
8. (S)-Malate <=> Oxaloacetate. Reaction R00342 (AT03_03380), as in step 10 of reaction sequence 3. Alternatively: Reaction R00361 (AT03_09195), as in step 10 of reaction sequence 3.

Reaction sequence 54 (genes listed for only part of it)
1. IMP <=> Xanthosine 5'-phosphate. IMP + NAD+ + H2O <=> Xanthosine 5'-phosphate + NADH + H+ (R01130, EC 1.1.1.205). Catalysed by IMP dehydrogenase: AT03_05450.
2. Xanthosine 5'-phosphate <=> GMP. ATP + Xanthosine 5'-phosphate + Ammonia <=> AMP + Diphosphate + GMP (R01230, EC 6.3.5.2). Catalysed by GMP synthase (glutamine-hydrolysing): AT03_03710, guaA (AT03_05455). Alternatively: ATP + Xanthosine 5'-phosphate + L-Glutamine + H2O <=> AMP + Diphosphate + GMP + L-Glutamate (R01231, EC 6.3.5.2). Catalysed by GMP synthase (glutamine-hydrolysing): AT03_03710, guaA.
3. GMP <=> GDP. ATP + GMP <=> ADP + GDP (R00332, EC 2.7.4.8). Catalysed by guanylate kinase: AT03_00925.
4. GDP <=> GTP. Reaction R00330.

Reaction sequence 55 (genes listed for only part of it)
1. GTP <=> (8S)-3',8-Cyclo-7,8-dihydroguanosine 5'-triphosphate. GTP + S-Adenosyl-L-methionine + Reduced acceptor <=> (8S)-3',8-Cyclo-7,8-dihydroguanosine 5'-triphosphate + 5'-Deoxyadenosine + L-Methionine + Acceptor (R09394, EC 4.1.99.22). Catalysed by GTP 3',8-cyclase: moaA (AT03_14440).
2. (8S)-3',8-Cyclo-7,8-dihydroguanosine 5'-triphosphate <=> Precursor Z. (8S)-3',8-Cyclo-7,8-dihydroguanosine 5'-triphosphate + H2O <=> Precursor Z + Diphosphate (R11372, EC 4.6.1.17). Catalysed by cyclic pyranopterin monophosphate synthase: moaC (AT03_14435).
3. Precursor Z <=> Molybdopterin. Precursor Z + 2 Thiocarboxy-[sulfur-carrier protein] <=> Molybdopterin + 2 Sulfur-carrier protein (R09395, EC 2.8.1.12). Catalysed by molybdopterin synthase catalytic subunit: moaE (AT03_14425).
4. Molybdopterin <=> Adenylated molybdopterin. ATP + Molybdopterin <=> Diphosphate + Adenylated molybdopterin (R09726, EC 2.7.7.75). Catalysed by molybdopterin adenylyltransferase: mogA (AT03_18525).
5. Adenylated molybdopterin <=> Molybdoenzyme molybdenum cofactor. Reaction R09735.

Reaction sequence 56 (genes listed for only part of it)
1. Pyruvate <=> (R)-2-Methylmalate. Reaction R07399.
2. (R)-2-Methylmalate <=> 2-Methylmaleate. (R)-2-Methylmalate <=> 2-Methylmaleate + H2O (R03896, EC 4.2.1.35). Catalysed by 3-isopropylmalate/(R)-2-methylmalate dehydratase large subunit: AT03_18280; 3-isopropylmalate/(R)-2-methylmalate dehydratase small subunit: leuD.
3. 2-Methylmaleate <=> D-erythro-3-Methylmalate. 2-Methylmaleate + H2O <=> D-erythro-3-Methylmalate (R03898, EC 4.2.1.35). Catalysed by 3-isopropylmalate/(R)-2-methylmalate dehydratase large subunit: AT03_18280; 3-isopropylmalate/(R)-2-methylmalate dehydratase small subunit: leuD.
4. D-erythro-3-Methylmalate <=> 2-Oxobutanoate. 2-Oxobutanoate + CO2 + NADH + H+ <=> D-erythro-3-Methylmalate + NAD+ (R00994, EC 1.1.1.85). Catalysed by 3-isopropylmalate dehydrogenase: AT03_18275.

Reaction sequence 57 (genes listed for only part of it)
1. L-Methionine <=> S-Adenosyl-L-methionine. Orthophosphate + Diphosphate + S-Adenosyl-L-methionine <=> ATP + L-Methionine + H2O (R00177, EC 2.5.1.6). Catalysed by S-adenosylmethionine synthetase: AT03_04240.
2. S-Adenosyl-L-methionine <=> S-Adenosyl-L-homocysteine. Reaction R10404.
3. S-Adenosyl-L-homocysteine <=> S-Ribosyl-L-homocysteine. S-Adenosyl-L-homocysteine + H2O <=> S-Ribosyl-L-homocysteine + Adenine (R00194, EC 3.2.2.9). Catalysed by adenosylhomocysteine nucleosidase: AT03_05510.
4. S-Ribosyl-L-homocysteine <=> L-Homocysteine. S-Ribosyl-L-homocysteine <=> (S)-4,5-Dihydroxypentane-2,3-dione + L-Homocysteine (R01291, EC 4.4.1.21). Catalysed by S-ribosylhomocysteine lyase: AT03_04885.
5. L-Homocysteine <=> L-Cystathionine. Reaction R10305.
6. L-Cystathionine <=> L-Cysteine. Reaction R01001.

Reaction sequence 58 (genes listed for only part of it)
1. GMP <=> Guanosine. GMP + H2O <=> Guanosine + Orthophosphate (R01227, EC 3.1.3.5). Catalysed by 5'-nucleotidase: AT03_06665; 5'/3'-nucleotidase: surE; 5'-nucleotidase / UDP-sugar diphosphatase: ushA.
2. Guanosine <=> Guanine. Guanosine + Orthophosphate <=> Guanine + alpha-D-Ribose 1-phosphate (R02147, EC 2.4.2.1). Catalysed by purine-nucleoside phosphorylase: AT03_06820; purine-nucleoside phosphorylase: deoD; purine-nucleoside/S-methyl-5'-thioadenosine phosphorylase / adenosine deaminase: AT03_04975.
3. Guanine <=> Xanthine. Reaction R01676.
4. Xanthine <=> Urate. Reaction R02103 (AT03_18435, AT03_18445), as in step 7 of reaction sequence 52.

Reaction sequence 59 (genes listed for only part of it)
1. Ammonia <=> L-Glutamine. ATP + L-Glutamate + Ammonia <=> ADP + Orthophosphate + L-Glutamine (R00253, EC 6.3.1.2). Catalysed by glutamine synthetase: glnA (AT03_00350).
2. L-Glutamine <=> Carbamoyl phosphate. 2 ATP + L-Glutamine + HCO3- + H2O <=> 2 ADP + Orthophosphate + L-Glutamate + Carbamoyl phosphate (R00575, EC 6.3.5.5). Catalysed by carbamoyl-phosphate synthase large subunit: carB (AT03_18420); carbamoyl-phosphate synthase small subunit: AT03_18425.
3. Carbamoyl phosphate <=> L-Citrulline. Carbamoyl phosphate + L-Ornithine <=> Orthophosphate + L-Citrulline (R01398, EC 2.1.3.3). Catalysed by ornithine carbamoyltransferase: AT03_19540.
4. L-Citrulline <=> N-(L-Arginino)succinate. Reaction R01954.
5. N-(L-Arginino)succinate <=> L-Arginine. Reaction R01086.
6. L-Arginine <=> CO2 + Ammonia. Reaction R13308.

Reaction sequence 60 (genes listed for only part of it)
1. L-Arginine <=> Agmatine. L-Arginine <=> Agmatine + CO2 (R00566, EC 4.1.1.19). Catalysed by arginine decarboxylase: AT03_19105.
2. Agmatine <=> Putrescine. Agmatine + H2O <=> Putrescine + Urea (R01157, EC 3.5.3.11). Catalysed by agmatinase: AT03_04260.
3. New starting compound: S-Adenosyl-L-methionine <=> S-Adenosylmethioninamine. Reaction R00178.
4. S-Adenosylmethioninamine + Putrescine <=> Spermidine. Reaction R01920.

Reaction sequence 61 (genes listed for only part of it)
1. Tetrahydrofolate <=> 5,10-Methylenetetrahydrofolate. 5,10-Methylenetetrahydrofolate + Glycine + H2O <=> Tetrahydrofolate + L-Serine (R00945, EC 2.1.2.1). Catalysed by glycine hydroxymethyltransferase: AT03_05290.
2. 5,10-Methylenetetrahydrofolate <=> 5,10-Methenyltetrahydrofolate. Reaction R01220.
3. 5,10-Methenyltetrahydrofolate <=> 10-Formyltetrahydrofolate. Reaction R01655.
4. 10-Formyltetrahydrofolate <=> Tetrahydrofolate. Tetrahydrofolate + Formate + ATP <=> ADP + Orthophosphate + 10-Formyltetrahydrofolate (R00943, EC 6.3.4.3). Catalysed by formate--tetrahydrofolate ligase: AT03_11320.

Reaction sequence 62 (genes listed for only part of it)
1. Sedoheptulose 7-phosphate <=> D-glycero-alpha-D-manno-Heptose 7-phosphate (R09769, EC 5.3.1.28). Catalysed by D-sedoheptulose 7-phosphate isomerase: gmhA.
2. D-glycero-alpha-D-manno-Heptose 7-phosphate <=> D-glycero-alpha-D-manno-Heptose 1,7-bisphosphate. Reaction R09770.
3. D-glycero-alpha-D-manno-Heptose 1,7-bisphosphate <=> D-glycero-alpha-D-manno-Heptose 1-phosphate. D-glycero-alpha-D-manno-Heptose 1,7-bisphosphate + H2O <=> D-glycero-alpha-D-manno-Heptose 1-phosphate + Orthophosphate (R09771, EC 3.1.3.83). Catalysed by D-glycero-D-manno-heptose 1,7-bisphosphate phosphatase: AT03_18660.
4. D-glycero-alpha-D-manno-Heptose 1-phosphate <=> GDP-D-glycero-alpha-D-manno-heptose. Reaction R09772.

This pathway is Metabolic pathways - Hafnia alvei.
KEGG pathway hav01100
